# Cardiolipin Biosynthesis CL(a-13:0/i-21:0/i-20:0/a-17:0) (SMP0048408, PW049314)

Organism: Homo sapiens
Category: Disease

## Summary
Cardiolipin (CL) is an important component of the inner mitochondrial membrane where it constitutes about 20% of the total lipid composition. It is essential for the optimal function of numerous enzymes that are involved in mitochondrial energy metabolism. (Wikipedia) Cardiolipin biosynthesis occurs mainly in the mitochondria, but there also exists an alternative synthesis route for CDP-diacylglycerol that takes place in the endoplasmic reticulum. This second route may supplement this pathway. All membrane-localized enzymes are coloured dark green in the image. First, dihydroxyacetone phosphate (or glycerone phosphate) from glycolysis is used by the cytosolic enzyme glycerol-3-phosphate dehydrogenase [NAD(+)] to synthesize sn-glycerol 3-phosphate. Second, the mitochondrial outer membrane enzyme glycerol-3-phosphate acyltransferase esterifies an acyl-group to the sn-1 position of sn-glycerol 3-phosphate to form 1-acyl-sn-glycerol 3-phosphate (lysophosphatidic acid or LPA). Third, the enzyme 1-acyl-sn-glycerol-3-phosphate acyltransferase converts LPA into phosphatidic acid (PA or 1,2-diacyl-sn-glycerol 3-phosphate) by esterifying an acyl-group to the sn-2 position of the glycerol backbone. PA is then transferred to the inner mitochondrial membrane to continue cardiolipin synthesis. Fourth, magnesium-dependent phosphatidate cytidylyltransferase catalyzes the conversion of PA into CDP-diacylglycerol. Fifth, CDP-diacylglycerol--glycerol-3-phosphate 3-phosphatidyltransferase synthesizes phosphatidylglycerophosphate (PGP). Sixth, phosphatidylglycerophosphatase and protein-tyrosine phosphatase dephosphorylates PGP to form phosphatidylglycerol (PG). Last, cardiolipin synthase catalyzes the synthesis of cardiolipin by transferring a phosphatidyl group from a second CDP-diacylglycerol to PG. It requires a divalent metal cation cofactor. Newly synthesized cardiolipins undergo remodeling, a process carried out by the enzyme tafazzin. A mutated tafazzin gene disrupts this post-synthetic remodeling and causes Barth syndrome (BTHS), an X-linked human disease (PMID: 16973164). BTHS patients seem to lack acyl specificity and consequently, many potential cardiolipin species can exist (PMID: 16226238).

## Proteins
Phosphatidate cytidylyltransferase 2 (CDS2, O95674); Cardiolipin synthase (CRLS1, Q9UJA2); CDP-diacylglycerol--glycerol-3-phosphate 3-phosphatidyltransferase, mitochondrial (PGS1, Q32NB8); Glycerol-3-phosphate acyltransferase 1, mitochondrial (GPAM, Q9HCL2); Glycerol-3-phosphate dehydrogenase [NAD(+)], cytoplasmic (GPD1, P21695); Phosphatidylglycerophosphatase and protein-tyrosine phosphatase 1 (PTPMT1, Q8WUK0); 1-acyl-sn-glycerol-3-phosphate acyltransferase epsilon (AGPAT5, Q9NUQ2)

## Metabolites
Anteisotridecanoyl-CoA; CDP-DG(a-13:0/i-21:0); CDP-DG(i-20:0/a-17:0); CL(a-13:0/i-21:0/i-20:0/a-17:0); Coenzyme A; Cytidine monophosphate; Cytidine triphosphate; Dihydroxyacetone phosphate; Glycerol 3-phosphate; Hydrogen Ion; Isoheneicosanoyl-CoA; LPA(a-13:0/0:0); NAD; NADH; PA(a-13:0/i-21:0); PG(a-13:0/i-21:0); PGP(a-13:0/i-21:0); Phosphate; Pyrophosphate; Water

## Reactions and transport
1. NADH + Dihydroxyacetone phosphate + Hydrogen Ion => NAD + Glycerol 3-phosphate; catalyst: Glycerol-3-phosphate dehydrogenase [NAD(+)], cytoplasmic (GPD1)
2. Anteisotridecanoyl-CoA + Glycerol 3-phosphate => Coenzyme A + LPA(a-13:0/0:0); catalyst: Glycerol-3-phosphate acyltransferase 1, mitochondrial (GPAM)
3. Isoheneicosanoyl-CoA + LPA(a-13:0/0:0) => Coenzyme A + PA(a-13:0/i-21:0); catalyst: 1-acyl-sn-glycerol-3-phosphate acyltransferase epsilon (AGPAT5)
4. Cytidine triphosphate + PA(a-13:0/i-21:0) => CDP-DG(a-13:0/i-21:0) + Pyrophosphate; catalyst: Phosphatidate cytidylyltransferase 2 (CDS2); EC 2.7.7.41
5. CDP-DG(a-13:0/i-21:0) + Glycerol 3-phosphate => Cytidine monophosphate + PGP(a-13:0/i-21:0); catalyst: CDP-diacylglycerol--glycerol-3-phosphate 3-phosphatidyltransferase, mitochondrial (PGS1); EC 2.7.8.5
6. PGP(a-13:0/i-21:0) + Water => PG(a-13:0/i-21:0) + Phosphate; catalyst: Phosphatidylglycerophosphatase and protein-tyrosine phosphatase 1 (PTPMT1)
7. PG(a-13:0/i-21:0) + CDP-DG(i-20:0/a-17:0) => Cytidine monophosphate + CL(a-13:0/i-21:0/i-20:0/a-17:0); catalyst: Cardiolipin synthase (CRLS1)

## Linked pathways
Glycolysis via Dihydroxyacetone phosphate

## References
PMID 16678169, PMID 21173190, PMID 22409430, PMID 18238778, PMID 16460752, PMID 24549054, PMID 7772607, PMID 14702039, PMID 17974005